Gut microbiome atlas model msp_0882c: Thiamine metabolism
Organism: Candidatus Gastranaerophilus phascolarctosicola (metagenomic species pangenome msp_0882c)
10 reactions.
The model file names no subsystems; reactions are grouped by the subsystem or pathway that their identifiers have in BiGG, VMH, KEGG or MetaCyc, so a group may be only a fragment of its pathway.

- ATP + 4-Methyl-5--2-hydroxyethyl-thiazole => ADP + 4-Methyl-5--2-phosphoethyl-thiazole in the cytosol. ATP:4-methyl-5-(2-hydroxyethyl)-thiazole 2-phosphotransferase (EC 2.7.1.50), no gene assigned.
- H+ + 4-Methyl-5--2-phosphoethyl-thiazole + 4-Amino-2-methyl-5-diphosphomethylpyrimidine <=> PPi + Thiamine phosphate in the cytosol. 2-Methyl-4-amino-5-hydroxymethylpyrimidine-diphosphate:4-methyl-5- (EC 2.5.1.3), no gene assigned.
- ATP + Thiamine phosphate <=> ADP + TPP in the cytosol. ATP:thiamin-phosphate phosphotransferase (EC 2.7.4.16), no gene assigned.
- H2O + TPP => Phosphate + H+ + Thiamine phosphate in the cytosol. Thiamin diphosphate phosphohydrolase (EC 3.6.1.15), no gene assigned.
- H2O + Thiamine phosphate => Phosphate + H+ + Thiamin in the cytosol. thiamin phosphatase, extracellular (EC 3.1.3.-, 3.1.3.2), no gene assigned.
- ATP + Thiamin => AMP + TPP in the cytosol. ATP:thiamin pyrophosphotransferase (EC 2.7.6.2), no gene assigned.
- ATP + TPP <=> ADP + Thiamin triphosphate in the cytosol. ATP:thiamin pyrophosphotransferase (EC 2.7.4.15, 2.7.6.2), no gene assigned.
- ATP + 4-Amino-5-phosphomethyl-2-methylpyrimidine <=> ADP + 4-Amino-2-methyl-5-diphosphomethylpyrimidine in the cytosol. ATP:4-amino-2-methyl-5-phosphomethylpyrimidine phosphotransferase (EC 2.7.4.7), no gene assigned.
- Pyruvate + H+ + Glyceraldehyde3-phosphate => CO2 + 1-deoxy-D-xylulose5-phosphate in the cytosol. 1-Deoxy-D-xylulose-5-phosphate pyruvate-lyase (carboxylating) (EC 2.2.1.7), no gene assigned.
- L-Cysteine + C15811 <=> L-Alanine + C15812 in the cytosol. L-cysteine:[ThiI] sulfurtransferase (EC 2.8.1.7), no gene assigned.